Path2Models BMID000000141912: Reactions with no subsystem (part 2 of 4)
Organism: Chlorobaculum parvum (strain NCIB 8327)
557 reactions and 331 genes.

140. MNXR64080_i, EC 1.1.1.100
   H(+) + a cis-delta5-3-oxo-C24:1-[acp] + NADPH <-> a cis-delta5-3-hydroxyC24:1-[acp] + NADP(+)  (intracellular)
   Genes: MetaCyc_GH95_136_MONOMER

141. MNXR64056_i, EC 1.1.1.100
   H(+) + a cis,cis-delta7,25-3-oxo-C44:2-[acp] + NADPH <-> a cis,cis-delta7,25-3-hydroxyC44:2-[acp] + NADP(+)  (intracellular)
   Genes: MetaCyc_GH95_136_MONOMER

142. MNXR62742_i, EC 1.1.1.100
   H(+) + NADPH + a 3-oxo-docosapentaenoyl [acp] <-> NADP(+) + 3R-hydroxy-docosapentaenoyl [acp]  (intracellular)
   Genes: MetaCyc_GH95_136_MONOMER

143. MNXR20969_i, EC 1.1.1.100
   H(+) + a 3-oxo-cis-Δ9-hexadecenoyl-[acp] + NADPH <-> a 3R-hydroxy cis Δ9-hexadecenoyl-[acp] + NADP(+)  (intracellular)
   Genes: MetaCyc_GH95_136_MONOMER

144. MNXR20970_i, EC 4.2.1.59
   a 3R-hydroxy cis Δ9-hexadecenoyl-[acp] <-> a trans-Δ3-cis-Δ9-hexadecenoyl-[acp] + H2O  (intracellular)

145. MNXR20971_i, EC 1.3.1.10
   H(+) + a trans-Δ3-cis-Δ9-hexadecenoyl-[acp] + NADPH <-> NADP(+) + a palmitoleoyl-[acp]  (intracellular)

146. MNXR37888_i, EC 3.1.2.14
   H2O + a palmitoleoyl-[acp] <-> H(+) + holo-[acyl-carrier protein] + palmitoleate  (intracellular)

147. MNXR64047_i, EC 2.3.1.41
   a cis-delta13-C32:1-[acp] + a malonyl-[acp] <-> a cis-delta15-3-oxo-C34:1-[acp] + CO(2) + holo-[acyl-carrier protein]  (intracellular)
   Genes: MetaCyc_GH95_138_MONOMER or MetaCyc_GH95_906_MONOMER

148. MNXR64051_i, EC 1.1.1.100
   H(+) + a cis-delta15-3-oxo-C34:1-[acp] + NADPH <-> a cis-delta15-3-hydroxyC34:1-[acp] + NADP(+)  (intracellular)
   Genes: MetaCyc_GH95_136_MONOMER

149. MNXR23864_i, EC 1.1.1.100
   H(+) + NADPH + a 3-oxo-hexanoyl-[acp] <-> an (R)-3-hydroxyhexanoyl-[acp] + NADP(+)  (intracellular)
   Genes: MetaCyc_GH95_136_MONOMER

150. MNXR23865_i, EC 4.2.1.59
   H2O + a trans hex-2-enoyl-[acp] <-> an (R)-3-hydroxyhexanoyl-[acp]  (intracellular)

151. MNXR62733_i, EC 1.1.1.100
   H(+) + NADPH + 3-oxo-eicosatrienoyl-CoA <-> NADP(+) + 3-hydroxy-eicosatrienoyl-CoA  (intracellular)
   Genes: MetaCyc_GH95_136_MONOMER

152. MNXR23861_i, EC 1.1.1.100
   H(+) + NADPH + an acetoacetyl-[acp] <-> NADP(+) + a (R)-3-hydroxybutanoyl-[acp]  (intracellular)
   Genes: MetaCyc_GH95_136_MONOMER

153. MNXR20006_i, EC 4.2.1.59
   H2O + a crotonyl-[acp] <-> a (R)-3-hydroxybutanoyl-[acp]  (intracellular)

154. MNXR64075_i, EC 1.1.1.100
   H(+) + a cis,cis-delta11,23-3-oxo-C42:2-[acp] + NADPH <-> a cis,cis-delta11,23-3-hydroxyC42:2-[acp] + NADP(+)  (intracellular)
   Genes: MetaCyc_GH95_136_MONOMER

155. MNXR23874_i, EC 1.1.1.100
   H(+) + NADPH + a 3-oxo-dodecanoyl-[acp] <-> a (R)-3-hydroxydodecanoyl-[acp] + NADP(+)  (intracellular)
   Genes: MetaCyc_GH95_136_MONOMER

156. MNXR23875_i, EC 4.2.1.59
   H2O + a trans dodec-2-enoyl-[acp] <-> a (R)-3-hydroxydodecanoyl-[acp]  (intracellular)

157. MNXR64058_i, EC 1.1.1.100
   H(+) + a cis,cis-delta5,17-3-oxo-C36:2-[acp] + NADPH <-> a cis,cis-delta5,17-3-hydroxyC36:2[acp] + NADP(+)  (intracellular)
   Genes: MetaCyc_GH95_136_MONOMER

158. MNXR64025_i, EC 1.1.1.100
   H(+) + a cis,cis-delta17,35-3-oxo-C54:2-[acp] + NADPH <-> a cis,cis-delta17,35-3-hydroxyC54:2-[acp] + NADP(+)  (intracellular)
   Genes: MetaCyc_GH95_136_MONOMER

159. MNXR23871_i, EC 1.1.1.100
   H(+) + NADPH + a 3-oxo-decanoyl-[acp] <-> NADP(+) + an (R)-3-hydroxydecanoyl-[acp]  (intracellular)
   Genes: MetaCyc_GH95_136_MONOMER

160. MNXR20342_i, EC 4.2.1.59
   H2O + a trans-Δ2-decenoyl-[acp] <-> an (R)-3-hydroxydecanoyl-[acp]  (intracellular)

161. MNXR64037_i, EC 1.1.1.100
   H(+) + a cis,cis-delta9,21-3-oxo-C40:2-[acp] + NADPH <-> a cis,cis-delta9,21-3-hydroxyC40:2-[acp] + NADP(+)  (intracellular)
   Genes: MetaCyc_GH95_136_MONOMER

162. MNXR23868_i, EC 1.1.1.100
   H(+) + NADPH + a 3-oxo-octanoyl-[acp] <-> a (R)-3-hydroxyoctanoyl-[acp] + NADP(+)  (intracellular)
   Genes: MetaCyc_GH95_136_MONOMER

163. MNXR20007_i, EC 4.2.1.59
   H2O + a trans oct-2-enoyl-[acp] <-> a (R)-3-hydroxyoctanoyl-[acp]  (intracellular)

164. MNXR64011_i, EC 1.1.1.100
   H(+) + a cis,cis-delta13,31-3-oxo-C50:2-[acp] + NADPH <-> a cis,cis-delta13,31-3-hydroxy C50:2-[acp] + NADP(+)  (intracellular)
   Genes: MetaCyc_GH95_136_MONOMER

165. MNXR24130_i, EC 1.1.1.100
   H(+) + a 3-oxo-cis-Δ5-dodecenoyl-[acp] + NADPH <-> a 3R-hydroxy cis Δ5-dodecenoyl-[acp] + NADP(+)  (intracellular)
   Genes: MetaCyc_GH95_136_MONOMER

166. MNXR24131_i, EC 4.2.1.59
   a trans-Δ3-cis-Δ5-dodecenoyl-[acp] + H2O <-> a 3R-hydroxy cis Δ5-dodecenoyl-[acp]  (intracellular)

167. MNXR23878_i, EC 1.1.1.100
   H(+) + NADPH + a 3-oxo-myristoyl-[acp] <-> NADP(+) + an (3R)-3-hydroxymyristoyl-[acp]  (intracellular)
   Genes: MetaCyc_GH95_136_MONOMER

168. MNXR38093_i, EC 2.3.1.191
   H(+) + UDP-2,3-bis(3-hydroxytetradecanoyl)-D-glucosamine(2-) + holo-[acyl-carrier protein] <-> UDP-3-O-[(3R)-3-hydroxytetradecanoyl]-D-glucosamine(1-) + an (3R)-3-hydroxymyristoyl-[acp]  (intracellular)
   Genes: MetaCyc_GH95_827_MONOMER

169. MNXR38095_i, EC 2.3.1.129
   UDP-N-acetyl-alpha-D-glucosamine(2-) + an (3R)-3-hydroxymyristoyl-[acp] <-> UDP-3-O-[(3R)-3-hydroxytetradecanoyl]-N-acetyl-alpha-D-glucosamine + holo-[acyl-carrier protein]  (intracellular)
   Genes: MetaCyc_GH95_245_MONOMER

170. MNXR64038_i, EC 2.3.1.41
   a cis-docos-3-enoyl-[acp] + a malonyl-[acp] <-> a cis-delta5-3-oxo-C24:1-[acp] + CO(2) + holo-[acyl-carrier protein]  (intracellular)
   Genes: MetaCyc_GH95_138_MONOMER or MetaCyc_GH95_906_MONOMER

171. MNXR36837_i, EC 2.3.1.41
   CO(2) + a 3-oxoacyl-[acp] + holo-[acyl-carrier protein] <-> a 2,3,4-saturated fatty acyl-[acp] + a malonyl-[acp]  (intracellular)
   Genes: MetaCyc_GH95_138_MONOMER or MetaCyc_GH95_906_MONOMER

172. MNXR63931_i, EC 2.3.1.51
   a 1,2-diacylglycerol-3-phosphate + holo-[acyl-carrier protein] <-> 1-acyl-sn-glycerol 3-phosphate + a 2,3,4-saturated fatty acyl-[acp]  (intracellular)
   Genes: MetaCyc_GH95_1965_MONOMER

173. acyl-ACP:sn-glycerol-3-phosphate 1-O-acyltransferase, EC 2.3.1.15
   sn-glycerol 3-phosphate(2-) + acyl-[acyl-carrier protein] <-> 1-acyl-sn-glycerol 3-phosphate + holo-[acyl-carrier protein]  (intracellular)
   Genes: MetaCyc_GH95_139_MONOMER

174. acyl-ACP:1-acyl-sn-glycerol-3-phosphate 2-O-acyltransferase, EC 2.3.1.51
   a 1,2-diacylglycerol-3-phosphate + holo-[acyl-carrier protein] <-> 1-acyl-sn-glycerol 3-phosphate + acyl-[acyl-carrier protein]  (intracellular)
   Genes: MetaCyc_GH95_1965_MONOMER

175. MNXR61508_i, EC 2.3.1.41
   CO(2) + a 3-oxoacyl-[acp] + holo-[acyl-carrier protein] <-> a malonyl-[acp] + acyl-[acyl-carrier protein]  (intracellular)
   Genes: MetaCyc_GH95_134_MONOMER or MetaCyc_GH95_138_MONOMER or MetaCyc_GH95_906_MONOMER

176. MNXR37884_i, EC 2.3.1.41
   CO(2) + a 3-oxo-myristoyl-[acp] + holo-[acyl-carrier protein] <-> a dodecanoyl-[acp] + a malonyl-[acp]  (intracellular)

177. MNXR37881_i, EC 2.3.1.41
   CO(2) + a 3-oxo-octanoyl-[acp] + holo-[acyl-carrier protein] <-> a malonyl-[acp] + a hexanoyl-[acp]  (intracellular)

178. MNXR24531_i, EC 2.3.1.41
   CoA + CO(2) + a 3-oxo-behenoyl-[acp] <-> icosanoyl-CoA(4-) + a malonyl-[acp]  (intracellular)
   Genes: MetaCyc_GH95_134_MONOMER or MetaCyc_GH95_138_MONOMER or MetaCyc_GH95_906_MONOMER

179. MNXR47463_i, EC 2.3.1.41
   CO(2) + an acetoacetyl-[acp] + holo-[acyl-carrier protein] <-> acetyl-[acyl-carrier protein] + a malonyl-[acp]  (intracellular)

180. MNXR37883_i, EC 2.3.1.41
   CO(2) + a 3-oxo-dodecanoyl-[acp] + holo-[acyl-carrier protein] <-> a decanoyl-[acp] + a malonyl-[acp]  (intracellular)
   Genes: MetaCyc_GH95_134_MONOMER

181. MNXR63795_i, EC 2.3.1.41
   H(+) + a decanoyl-[acp] + malonyl-CoA <-> CoA + CO(2) + a 3-oxo-dodecanoyl-[acp]  (intracellular)
   Genes: MetaCyc_GH95_134_MONOMER or MetaCyc_GH95_138_MONOMER or MetaCyc_GH95_906_MONOMER

182. MNXR63793_i, EC 2.3.1.41
   H(+) + a hexanoyl-[acp] + malonyl-CoA <-> CoA + CO(2) + a 3-oxo-octanoyl-[acp]  (intracellular)
   Genes: MetaCyc_GH95_134_MONOMER or MetaCyc_GH95_138_MONOMER or MetaCyc_GH95_906_MONOMER

183. MNXR63796_i, EC 2.3.1.41
   H(+) + a dodecanoyl-[acp] + malonyl-CoA <-> CoA + CO(2) + a 3-oxo-myristoyl-[acp]  (intracellular)
   Genes: MetaCyc_GH95_134_MONOMER or MetaCyc_GH95_138_MONOMER or MetaCyc_GH95_906_MONOMER

184. MNXR63792_i, EC 2.3.1.41
   H(+) + a butyryl-[acp] + malonyl-CoA <-> CoA + CO(2) + a 3-oxo-hexanoyl-[acp]  (intracellular)
   Genes: MetaCyc_GH95_134_MONOMER or MetaCyc_GH95_138_MONOMER or MetaCyc_GH95_906_MONOMER

185. MNXR37880_i, EC 2.3.1.41
   CO(2) + a 3-oxo-hexanoyl-[acp] + holo-[acyl-carrier protein] <-> a butyryl-[acp] + a malonyl-[acp]  (intracellular)
   Genes: MetaCyc_GH95_134_MONOMER

186. MNXR23948_i, EC 1.3.1.9
   H(+) + NADH(2-) + a crotonyl-[acp] <-> a butyryl-[acp] + NAD(+)  (intracellular)
   Genes: MetaCyc_GH95_1729_MONOMER

187. MNXR61936_i, EC 1.3.1.76
   2 H(+) + NADH(2-) + sirohydrochlorin <-> H(+) + precorrin-2(7-) + NAD(+)  (intracellular)
   Genes: MetaCyc_GH95_38_MONOMER

188. MNXR63613_i, EC 4.99.1.3
   4 H(+) + cobalt-precorrin-2 <-> precorrin-2(7-) + Co(2+)  (intracellular)
   Genes: MetaCyc_GH95_1521_MONOMER

189. MNXR4115_i, EC 2.1.1.130
   H(+) + precorrin-3A(7-) + S-adenosyl-L-homocysteine <-> S-adenosyl-L-methionine + precorrin-2(7-)  (intracellular)
   Genes: MetaCyc_GH95_1520_MONOMER

190. MNXR6043_i, EC 2.1.1.107
   S-adenosyl-L-homocysteine + precorrin-2(7-) <-> S-adenosyl-L-methionine + precorrin-1(8-)  (intracellular)
   Genes: MetaCyc_GH95_39_MONOMER

191. S-adenosyl-L-methionine:uroporphyrinogen-III C-methyltransferase, EC 2.1.1.107
   H(+) + S-adenosyl-L-homocysteine + precorrin-1(8-) <-> S-adenosyl-L-methionine + uroporphyrinogen III(8-)  (intracellular)
   Genes: MetaCyc_GH95_38_MONOMER

192. MNXR56999_i, EC 2.1.1.34
   H(+) + a 2'-O-methylguanosine18 in tRNA + S-adenosyl-L-homocysteine <-> S-adenosyl-L-methionine + a guanosine18 in tRNA  (intracellular)
   Genes: MetaCyc_GH95_936_MONOMER

193. MNXR49860_i, EC 2.8.1.-
   H(+) + S-adenosyl-L-homocysteine + 5'-deoxyadenosine + L-methionine zwitterion + an unsulfurated sulfur acceptor + 2-methylthio-N-6-isopentyl adenosine-37 tRNA <-> 2 S-adenosyl-L-methionine + N-6-isopentyl adenosine-37 tRNA + S-sulfanyl-[acceptor]  (intracellular)
   Genes: MetaCyc_GH95_257_MONOMER

194. MNXR49040_i, EC 2.8.1.6
   H(+) + biotin + 2 5'-deoxyadenosine + 2 L-methionine zwitterion + an unsulfurated sulfur acceptor <-> dethiobiotin(1-) + 2 S-adenosyl-L-methionine + S-sulfanyl-[acceptor]  (intracellular)
   Genes: MetaCyc_GH95_2068_MONOMER

195. MNXR62389_i, EC 2.1.1.197
   S-adenosyl-L-homocysteine + malonyl-CoA methyl ester <-> S-adenosyl-L-methionine + malonyl-CoA  (intracellular)

196. MNXR62017_i, EC 2.3.1.39
   H(+) + holo-[acyl-carrier protein] + malonyl-CoA <-> CoA + a malonyl-[acp]  (intracellular)
   Genes: MetaCyc_GH95_137_MONOMER

197. MNXR64018_i, EC 2.3.1.41
   a cis-delta19-C38:1-[acp] + a malonyl-[acp] <-> a cis-delta21-3-oxo-C40:1-[acp] + CO(2) + holo-[acyl-carrier protein]  (intracellular)
   Genes: MetaCyc_GH95_134_MONOMER

198. MNXR64033_i, EC 2.3.1.41
   a cis-delta7-C26:1-[acp] + a malonyl-[acp] <-> a cis-delta9-3-oxo-C28:1-[acp] + CO(2) + holo-[acyl-carrier protein]  (intracellular)
   Genes: MetaCyc_GH95_134_MONOMER

199. MNXR37790_i
   a 3-oxo-petroslinoyl-[acp] + CO(2) + holo-[acyl-carrier protein] <-> a Δ4-hexadecenoyl-[acp] + a malonyl-[acp]  (intracellular)

200. MNXR62388_i, EC 2.3.1.180
   a 3-oxo-glutaryl-[acp] methyl ester + CoA + CO(2) <-> a malonyl-[acp] + malonyl-CoA methyl ester  (intracellular)

201. MNXR37931_i
   a cis-Δ3-decenoyl-[acp] + a malonyl-[acp] <-> a 3-oxo-cis-Δ5-dodecenoyl-[acp] + CO(2) + holo-[acyl-carrier protein]  (intracellular)
   Genes: MetaCyc_GH95_134_MONOMER

202. MNXR37201_i, EC 2.3.1.-
   holo-[acyl-carrier protein] + Kdo2-lipid A(6-) <-> (KDO)2-(lauroyl)-lipid IVA + a myristoyl-[acp]  (intracellular)
   Genes: MetaCyc_GH95_1870_MONOMER

203. MNXR23880_i, EC 1.3.1.39
   H(+) + NADPH + a trans tetradec-2-enoyl-[acp] <-> NADP(+) + a myristoyl-[acp]  (intracellular)

204. MNXR23953_i, EC 1.3.1.9
   H(+) + NADH(2-) + a trans tetradec-2-enoyl-[acp] <-> a myristoyl-[acp] + NAD(+)  (intracellular)
   Genes: MetaCyc_GH95_1729_MONOMER

205. MNXR61938_i, EC 6.5.1.2
   DNA + NAD(+) + (deoxynucleotides)(m) <-> AMP + beta-nicotinamide D-ribonucleotide + (deoxynucleotides)(m)  (intracellular)
   Genes: MetaCyc_GH95_468_MONOMER

206. hydrogen:NAD+, ferredoxin oxidoreductase, EC 1.12.1.4
   5 H(+) + NADH(2-) + 2 reduced ferredoxin <-> 2 oxidized ferredoxin + NAD(+) + 2 H2  (intracellular)
   Genes: MetaCyc_GH95_334_MONOMER or MetaCyc_GH95_977_MONOMER

207. plastocyanin:ferredoxin oxidoreductase (light-dependent), EC 1.97.1.12
   reduced ferredoxin + an oxidized plastocyanin <-> oxidized ferredoxin + hnu + a reduced plastocyanin  (intracellular)

208. MNXR26753_i, EC 1.10.3.9
   2 plastoquinol-9 + dioxygen <-> 2 plastoquinone-9 + 2 H2O + 4 hnu  (intracellular)
   Genes: MetaCyc_GH95_1337_MONOMER or MetaCyc_GH95_1343_MONOMER

209. Plastoquinol:oxidized-plastocyanin oxidoreductase, EC 1.10.9.1, 1.10.99.1
   2 H(+) + plastoquinol-9 + 2 an oxidized plastocyanin <-> 4 H(+) + plastoquinone-9 + 2 a reduced plastocyanin  (intracellular)
   Genes: MetaCyc_GH95_1778_MONOMER

210. hydrogen:ferredoxin oxidoreductase, EC 1.12.7.2, 1.12.99.-
   2 H(+) + reduced ferredoxin <-> oxidized ferredoxin + H2  (intracellular)
   Genes: MetaCyc_GH95_334_MONOMER or MetaCyc_GH95_977_MONOMER

211. RXN-14040
   2 reduced ferredoxin + NADP(+) + H(+) <-> 2 oxidized ferredoxin + NADPH  (intracellular)
   Genes: MetaCyc_GH95_484_MONOMER

212. Ferredoxin:NADP+ oxidoreductase, EC 1.18.1.2
   H(+) + 2 reduced ferredoxin + NADP(+) <-> 2 oxidized ferredoxin + NADPH  (intracellular)

213. R09094
   H(+) + formate <-> CO(2) + H2  (intracellular)
   Genes: MetaCyc_GH95_1340_MONOMER

214. MNXR55224_i, EC 2.5.1.74
   H(+) + 1,4-dihydroxy-2-naphthoate + all-trans-Octaprenyl diphosphate <-> diphosphate(3-) + CO(2) + 2-demethylmenaquinol-8  (intracellular)
   Genes: MetaCyc_GH95_1645_MONOMER

215. MNXR710_i, EC 2.1.1.163
   H(+) + S-adenosyl-L-homocysteine + menaquinol-8 <-> S-adenosyl-L-methionine + 2-demethylmenaquinol-8  (intracellular)
   Genes: MetaCyc_GH95_472_MONOMER

216. MNXR37816_i, EC 2.1.1.131
   H(+) + S-adenosyl-L-methionine + cobalt-precorrin-3 <-> S-adenosyl-L-homocysteine + cobalt-precorrin-4  (intracellular)
   Genes: MetaCyc_GH95_557_MONOMER or MetaCyc_GH95_1519_MONOMER

217. MNXR37817_i, EC 2.1.1.133
   S-adenosyl-L-homocysteine + cobalt-precorrin-5A <-> S-adenosyl-L-methionine + cobalt-precorrin-4  (intracellular)
   Genes: MetaCyc_GH95_1517_MONOMER

218. MNXR36765_i, EC 2.1.1.131
   2 H(+) + precorrin-4(8-) + S-adenosyl-L-homocysteine <-> S-adenosyl-L-methionine + precorrin-3B  (intracellular)
   Genes: MetaCyc_GH95_1519_MONOMER

219. MNXR37261_i, EC 1.14.13.83
   H2O + NAD(+) + precorrin-3B <-> H(+) + NADH(2-) + precorrin-3A(7-) + dioxygen  (intracellular)

220. Hydrogen:NAD+ oxidoreductase, EC 1.12.1.2, 1.8.1.15
   H(+) + NADH(2-) <-> NAD(+) + H2  (intracellular)
   Genes: MetaCyc_GH95_334_MONOMER or MetaCyc_GH95_977_MONOMER

221. MNXR63898_i, EC 1.12.99.6
   2 H(+) + H2 + a menaquinone <-> 2 H(+) + a menaquinol  (intracellular)
   Genes: MetaCyc_GH95_331_MONOMER or MetaCyc_GH95_334_MONOMER or MetaCyc_GH95_977_MONOMER or MetaCyc_GH95_1331_MONOMER or MetaCyc_GH95_1332_MONOMER

222. MNXR52112_i, EC 1.3.5.4
   succinate(2-) + a menaquinone <-> a menaquinol + fumarate(2-)  (intracellular)
   Genes: MetaCyc_GH95_2077_MONOMER

223. MNXR63934_i, EC 1.3.5.3
   protoporphyrinogen(2-) + 3 a menaquinone <-> 3 a menaquinol + Protoporphyrin  (intracellular)

224. MNXR52426_i, EC 1.7.5.1
   2 H(+) + nitrite + H2O + a menaquinone <-> 2 H(+) + nitrate + a menaquinol  (intracellular)
   Genes: MetaCyc_GH95_33_MONOMER

225. MNXR52452_i, EC 1.1.5.4
   a menaquinol + oxaloacetate <-> a menaquinone + (S)-malate  (intracellular)

226. MNXR37177_i, EC 1.1.5.4
   a quinone + (S)-malate <-> a quinol + oxaloacetate  (intracellular)
   Genes: MetaCyc_GH95_1637_MONOMER

227. MNXR62608_i, EC 4.1.1.32
   CO(2) + phosphoenolpyruvate + IDP <-> ITP(3-) + oxaloacetate  (intracellular)
   Genes: MetaCyc_GH95_48_MONOMER

228. MNXR62049_i, EC 1.9.6.1
   nitrite + ferricytochrome <-> nitrate + ferrocytochrome  (intracellular)
   Genes: MetaCyc_GH95_33_MONOMER

229. MNXR22505_i, EC 4.3.2.1
   L-canavanine + fumarate(2-) <-> canavaninosuccinate  (intracellular)
   Genes: MetaCyc_GH95_1016_MONOMER

230. MNXR20784_i, EC 6.3.4.5
   H(+) + canavaninosuccinate + diphosphate(3-) + AMP <-> O-ureidohomoserine + ATP + L-aspartate(1-)  (intracellular)
   Genes: MetaCyc_GH95_1017_MONOMER

231. MNXR23556_i, EC 2.1.3.-
   carbamoyl phosphate(2-) + L-canaline <-> O-ureidohomoserine + phosphate  (intracellular)
   Genes: MetaCyc_GH95_1019_MONOMER

232. N-Acyl-L-aspartate amidohydrolase, EC 3.5.1.15
   H2O + N-acyl-L-aspartic acid <-> L-aspartate(1-) + fatty acid anion  (intracellular)
   Genes: MetaCyc_GH95_346_MONOMER

233. Carboxylic-ester hydrolase, EC 3.1.1.1
   H(+) + fatty acid anion + a primary alcohol <-> carboxylic ester + H2O  (intracellular)
   Genes: MetaCyc_GH95_361_MONOMER or MetaCyc_GH95_2012_MONOMER

234. Acyl phosphate phosphohydrolase, EC 3.6.1.7
   H(+) + fatty acid anion + phosphate <-> acyl monophosphate + H2O  (intracellular)
   Genes: MetaCyc_GH95_74_MONOMER

235. aldehyde:NADP+ oxidoreductase, EC 1.2.1.4, 1.2.1.5
   H2O + aldehyde + NADP(+) <-> 2 H(+) + NADPH + fatty acid anion  (intracellular)
   Genes: MetaCyc_GH95_342_MONOMER or MetaCyc_GH95_401_MONOMER

236. Reduced ferredoxin:dinitrogen oxidoreductase (ATP-hydrolysing), EC 1.18.6.1
   H2 <-> 2 H(+) + 2 e(-)  (intracellular)
   Genes: MetaCyc_GH95_979_MONOMER

237. MNXR64198_i
   thioredoxin <-> thioredoxin disulfide + 2 e(-)  (intracellular)

238. MNXR63926_i, EC 1.11.1.15
   thioredoxin + alkyl hydroperoxide <-> thioredoxin disulfide + H2O + a primary alcohol  (intracellular)
   Genes: MetaCyc_GH95_1355_MONOMER or MetaCyc_GH95_1456_MONOMER

239. phosphate-monoester phosphohydrolase, EC 3.1.3.1, 3.1.3.2
   a primary alcohol + phosphate <-> phosphate monoester (0) + H2O  (intracellular)
   Genes: MetaCyc_GH95_843_MONOMER or MetaCyc_GH95_1711_MONOMER or MetaCyc_GH95_559_MONOMER

240. MNXR61450_i, EC 1.11.1.15
   [protein]-disulfide + H2O + a primary alcohol <-> alkyl hydroperoxide + 2 peptidyl-cysteine  (intracellular)
   Genes: MetaCyc_GH95_1456_MONOMER

241. MNXR61487_i, EC 2.1.1.63
   a DNA containing 6-O-methylguanine + peptidyl-cysteine <-> DNA (without 6-O-methylguanine) + a protein-S-methyl-L-cysteine  (intracellular)
   Genes: MetaCyc_GH95_613_MONOMER or MetaCyc_GH95_1167_MONOMER or MetaCyc_GH95_1322_MONOMER

242. Glycerophosphodiester glycerophosphohydrolase, EC 3.1.4.46
   H2O + glycerol 1-phosphodiester <-> H(+) + sn-glycerol 3-phosphate(2-) + a primary alcohol  (intracellular)
   Genes: MetaCyc_GH95_2039_MONOMER

243. primary_alcohol:NADP+ oxidoreductase, EC 1.1.1.2, 1.1.1.71
   H(+) + aldehyde + NADPH <-> NADP(+) + a primary alcohol  (intracellular)
   Genes: MetaCyc_GH95_1310_MONOMER

244. MNXR64073_i, EC 1.1.1.100
   H(+) + a cis,cis-delta9,27-3-oxo-C46:2-[acp] + NADPH <-> a cis,cis-delta9,27-3-hydroxyC46:2-[acp] + NADP(+)  (intracellular)
   Genes: MetaCyc_GH95_136_MONOMER

245. MNXR64065_i, EC 1.1.1.100
   H(+) + a cis,cis-delta15,27-3-oxo-C46:2-[acp] + NADPH <-> a cis,cis-delta15,27-3-hydroxyC46:2-[acp] + NADP(+)  (intracellular)
   Genes: MetaCyc_GH95_136_MONOMER

246. MNXR64059_i, EC 1.1.1.100
   H(+) + a cis,cis-delta19,37-3-oxo-C56:2-[acp] + NADPH <-> a cis,cis-delta19,37-3-hydroxy-C56:2-[acp] + NADP(+)  (intracellular)
   Genes: MetaCyc_GH95_136_MONOMER

247. MNXR23888_i, EC 1.1.1.100
   H(+) + a 3-oxo-petroslinoyl-[acp] + NADPH <-> a (R)-3-hydroxypetroselinoyl-[acp] + NADP(+)  (intracellular)
   Genes: MetaCyc_GH95_136_MONOMER

248. MNXR19616_i, EC 1.1.1.100
   H(+) + NADPH + a 3-oxoacyl-[acp] <-> NADP(+) + a (3R)-3-hydroxyacyl-[acyl-carrier protein]  (intracellular)
   Genes: MetaCyc_GH95_136_MONOMER

249. MNXR19611_i, EC 4.2.1.59
   H2O + a trans-2-enoyl-[acyl-carrier protein] <-> a (3R)-3-hydroxyacyl-[acyl-carrier protein]  (intracellular)

250. MNXR21506_i, EC 1.1.1.100
   H(+) + a 3-oxo-glutaryl-[acp] methyl ester + NADPH <-> a 3R-hydroxyglutaryl-[acp] methyl ester + NADP(+)  (intracellular)

251. MNXR21507_i, EC 4.2.1.59
   a 3R-hydroxyglutaryl-[acp] methyl ester <-> an enoylglutaryl-[acp] methyl ester + H2O  (intracellular)

252. MNXR62989_i, EC 1.1.1.100
   H(+) + NADPH + 3-oxo-docosapentaenoyl-CoA <-> NADP(+) + 3-hydroxy-docosapentaenoyl-CoA  (intracellular)
   Genes: MetaCyc_GH95_136_MONOMER

253. hydrogen:NADP+ oxidoreductase, EC 1.12.1.2, 1.12.1.3
   H(+) + NADPH <-> NADP(+) + H2  (intracellular)
   Genes: MetaCyc_GH95_334_MONOMER or MetaCyc_GH95_977_MONOMER

254. MNXR61975_i, EC 1.97.1.3
   hydrogen sulfide <-> elemental sulfur + H2  (intracellular)
   Genes: MetaCyc_GH95_334_MONOMER or MetaCyc_GH95_977_MONOMER

255. MNXR62576_i
   2 H(+) + a reduced hydrogenase 3 <-> an oxidized hydrogenase 3 + H2  (intracellular)
   Genes: MetaCyc_GH95_334_MONOMER or MetaCyc_GH95_977_MONOMER

256. MNXR22038_i
   H(+) + a reduced hydrogenase 3 + CO(2) <-> an oxidized hydrogenase 3 + formate  (intracellular)

257. Formyl-L-methionyl peptide amidohydrolase, EC 3.5.1.88
   H2O + formyl-L-methionyl peptide <-> H(+) + formate + methionyl peptide  (intracellular)
   Genes: MetaCyc_GH95_1593_MONOMER

258. GTP 7,8-8,9-dihydrolase, EC 3.5.4.16
   H2O + GTP <-> H(+) + formate + 7,8-dihydroneopterin 3'-triphosphate(4-)  (intracellular)
   Genes: MetaCyc_GH95_1328_MONOMER

259. MNXR57577_i, EC 4.1.99.17
   3 H(+) + 5'-deoxyadenosine + formate + L-methionine zwitterion + 4-amino-2-methyl-5-phosphonatomethylpyrimidine(2-) + carbon monoxide <-> S-adenosyl-L-methionine + 5-amino-1-(5-phosphonato-D-ribosyl)imidazol-3-ium  (intracellular)
   Genes: MetaCyc_GH95_1583_MONOMER

260. MNXR24120_i, EC 2.4.99.17
   2 H(+) + an epoxyqueuosine34 in tRNA + adenine + L-methionine zwitterion <-> a 7-aminomethyl-7-deazaguanosine34 in tRNA + S-adenosyl-L-methionine  (intracellular)
   Genes: MetaCyc_GH95_1371_MONOMER or MetaCyc_GH95_1481_MONOMER

261. MNXR63854_i, EC 2.4.2.29
   7-ammoniomethyl-7-deazaguanine + a guanine34 in tRNA <-> a 7-aminomethyl-7-deazaguanosine34 in tRNA + guanine  (intracellular)
   Genes: MetaCyc_GH95_795_MONOMER

262. MNXR62085_i, EC 2.4.2.29
   H(+) + queuine + a guanine34 in tRNA <-> guanine + queuosine at position 34 of a tRNA  (intracellular)
   Genes: MetaCyc_GH95_795_MONOMER

263. MNXR49556_i
   an epoxyqueuosine34 in tRNA <-> queuosine at position 34 of a tRNA  (intracellular)
   Genes: MetaCyc_GH95_1756_MONOMER

264. MNXR24172_i, EC 3.2.2.1
   H2O + guanosine <-> aldehydo-D-ribose + guanine  (intracellular)

265. MNXR20082_i, EC 3.2.2.7
   H2O + adenosine <-> adenine + aldehydo-D-ribose  (intracellular)

266. MNXR5507_i, EC 3.2.2.-
   H2O + cytidine <-> aldehydo-D-ribose + cytosine  (intracellular)

267. MNXR6175_i, EC 3.2.2.3
   H2O + uridine <-> uracil + aldehydo-D-ribose  (intracellular)

268. MNXR24255_i
   beta-D-ribose <-> aldehydo-D-ribose  (intracellular)

269. MNXR21687_i, EC 2.4.2.1
   5'-deoxy-5'-fluoroadenosine + phosphate <-> 5-fluoro-5-deoxy-D-ribose-1-phosphate + adenine  (intracellular)
   Genes: MetaCyc_GH95_1697_MONOMER

270. MNXR21688_i, EC 5.3.1.-
   5-fluoro-5-deoxy-D-ribose-1-phosphate <-> 5-fluoro-5-deoxy-d-ribulose-1-phosphate  (intracellular)
   Genes: MetaCyc_GH95_1698_MONOMER

271. MNXR21689_i
   fluoroacetaldehyde + glycerone phosphate <-> 5-fluoro-5-deoxy-d-ribulose-1-phosphate  (intracellular)

272. MNXR21667_i, EC 2.4.2.1
   5'-chloro-5'-deoxyadenosine + phosphate <-> 5-chloro-5-deoxyribose 1-phosphate + adenine  (intracellular)
   Genes: MetaCyc_GH95_1697_MONOMER

273. MNXR24277_i
   S-adenosyl-L-homocysteine + a methylated ribosomal protein L11 <-> S-adenosyl-L-methionine + a non-methylated ribosomal protein L11  (intracellular)
   Genes: MetaCyc_GH95_2058_MONOMER

274. RXN-13826
   precorrin-7: C44H52N4O14 + S-adenosyl-L-methionine <-> precorrin-8X(7-) + S-adenosyl-L-homocysteine + 2 H(+)  (intracellular)
   Genes: MetaCyc_GH95_1518_MONOMER

275. RXN-13824
   precorrin-6B + S-adenosyl-L-methionine <-> precorrin-7: C44H52N4O14 + S-adenosyl-L-homocysteine + CO(2) + 3 H(+)  (intracellular)
   Genes: MetaCyc_GH95_1518_MONOMER

276. MNXR57541_i, EC 2.1.1.221
   H(+) + S-adenosyl-L-homocysteine + N1-methylguanine9 in tRNA <-> guanine9 in tRNA + S-adenosyl-L-methionine  (intracellular)
   Genes: MetaCyc_GH95_1140_MONOMER

277. MNXR57540_i, EC 2.1.1.228
   H(+) + S-adenosyl-L-homocysteine + N1-methylguanine37 in tRNA <-> guanine37 in tRNA + S-adenosyl-L-methionine  (intracellular)
   Genes: MetaCyc_GH95_1140_MONOMER

278. R02961, EC 2.1.1.72
   H(+) + DNA-6-Methyl-Amino-Purines + S-adenosyl-L-homocysteine <-> DNA-Adenines + S-adenosyl-L-methionine  (intracellular)
   Genes: MetaCyc_GH95_396_MONOMER

279. S-adenosyl-L-methionine:tRNA 5-methylaminomethyl-2-thiouridine methyltransferase, EC 2.1.1.61
   H(+) + S-adenosyl-L-homocysteine + tRNA containing 5-methylaminomethyl-2-thiouridylate <-> S-adenosyl-L-methionine + a tRNA containing 5-aminomethyl-2-thiouridine  (intracellular)
   Genes: MetaCyc_GH95_362_MONOMER

280. MNXR32316_i, EC 2.1.1.152
   H(+) + S-adenosyl-L-homocysteine + acetate + precorrin-6A <-> precorrin-5(8-) + S-adenosyl-L-methionine + H2O  (intracellular)

281. MNXR9219_i, EC 2.1.1.196
   2 H(+) + S-adenosyl-L-methionine + cobalt-precorrin-7 <-> CO(2) + S-adenosyl-L-homocysteine + cobalt-precorrin-8x  (intracellular)
   Genes: MetaCyc_GH95_1518_MONOMER

282. MNXR37818_i
   cobalt-precorrin-8x <-> cobyrinate  (intracellular)
   Genes: MetaCyc_GH95_1519_MONOMER

283. MNXR17541_i, EC 2.1.1.-
   H(+) + S-adenosyl-L-homocysteine + cobalt-precorrin-7 <-> S-adenosyl-L-methionine + cobalt-precorrin-6B  (intracellular)
   Genes: MetaCyc_GH95_1518_MONOMER

284. MNXR1262_i
   H(+) + cobalt-precorrin-6A + NADPH <-> cobalt-precorrin-6B + NADP(+)  (intracellular)
   Genes: MetaCyc_GH95_1516_MONOMER

285. MNXR32099_i, EC 1.3.1.54
   H(+) + NADPH + precorrin-6A <-> NADP(+) + precorrin-6B  (intracellular)
   Genes: MetaCyc_GH95_1516_MONOMER

286. squalene synthase, EC 2.5.1.21
   H(+) + 2 Farnesyl diphosphate + NADPH <-> 2 diphosphate(3-) + squalene + NADP(+)  (intracellular)
   Genes: MetaCyc_GH95_805_MONOMER

287. MNXR20356_i, EC 1.18.1.2
   H(+) + an oxidized flavodoxin + NADPH <-> a reduced flavodoxin + NADP(+)  (intracellular)
   Genes: MetaCyc_GH95_484_MONOMER